One subsystem of AGORA2 Staphylococcus aureus M1044, a genome-scale metabolic model of Staphylococcus aureus M1044, version 2.01: 3 reactions and 4 genes.

1. prephenate dehydrogenase, EC 1.3.1.12
   NAD+ + Prephenate -> 3-(4-hydroxyphenyl)pyruvate + CO2 + NADH  (cytosol)
   Genes: 1169260.3.1276_15.peg

2. Tyrosine Transaminase, EC 2.6.1.1, 2.6.1.5, 2.6.1.57, 2.6.1.9
   2-Oxoglutarate + L-tyrosine <-> 3-(4-hydroxyphenyl)pyruvate + L-glutamate  (cytosol)
   Genes: 1169260.3.1905_21.peg or 1169260.3.652_17.peg

3. PrephenateNADP+ oxidoreductase(decarboxylating), EC 1.3.1.13
   NADP+ + Prephenate -> 3-(4-hydroxyphenyl)pyruvate + CO2 + NADPH  (cytosol)
   Genes: WUU_RS14105

Genes: 1169260.3.1276_15.peg, WUU_RS14105, 1169260.3.1905_21.peg, 1169260.3.652_17.peg

Subsystem: Tyrosine metabolism